ROS detoxification in Pseudomonas aeruginosa PAK
Subsystem of AGORA2 Pseudomonas aeruginosa PAK, a genome-scale metabolic model of Pseudomonas aeruginosa PAK, version 2.01. It holds 3 reactions and 16 genes.
Reactions are grouped by the subsystem they have in other AGORA2 strains.

reaction | equation | compartment | EC | gene rule | PMID
Superoxide Dismutase | 2 proton + 2 superoxide → Hydrogen peroxide + O2 | cytoplasm | 1.15.1.1 | Y880_RS20645 or WP_003094005.1 or Y880_RS20120 or WP_003098862.1 | -
hydrogen peroxide reductase (thioredoxin) | Hydrogen peroxide + Reduced thioredoxin → 2 Water + Oxidized thioredoxin | cytoplasm | 1.11.1.7 | Y880_RS09725 or WP_003120319.1 or WP_003101499.1 or Y880_RS24805 or Y880_RS01045 | -
Hydrogen-Peroxide:Hydrogen-Peroxide Oxidoreductase Ec:1.11.1.6 | 2 Hydrogen peroxide → 2 Water + O2 | cytoplasm | 1.11.1.6 | WP_003094881.1 or WP_003144436.1 or Y880_RS07950 or Y880_RS21410 or Y880_RS06855 or Y880_RS19440 or WP_003103909.1 or WP_003103909.1 or Y880_RS19440 or Y880_RS21410 or Y880_RS06855 or Y880_RS07950 or WP_003144436.1 or WP_003094881.1 | -

Genes: Y880_RS20645, WP_003094005.1, Y880_RS20120, WP_003098862.1, Y880_RS09725, WP_003120319.1, WP_003101499.1, Y880_RS24805, Y880_RS01045, WP_003094881.1, WP_003144436.1, Y880_RS07950, Y880_RS21410, Y880_RS06855, Y880_RS19440, WP_003103909.1